(lab-lla)-(iLLA516).seqplus (SystemsBioinformatics/cbmpy-metadraft-templates): Glycolysis / Gluconeogenesis
Organism: an organism or community that the file does not name
16 reactions and 27 genes.
The model file names no subsystems; reactions are grouped by the subsystem or pathway that their identifiers have in BiGG, VMH, KEGG or MetaCyc, so a group may be only a fragment of its pathway.

reaction | equation | compartment | EC | gene rule | PMID
PGM: phosphoglycerate mutase | D Glycerate 2 phosphate <=> 3 Phospho D glycerate | cytosol | 5.4.2.1, 5.4.2.11, 5.4.2.12 | COBRAProtein437 or COBRAProtein438 or COBRAProtein436 | -
PGK: phosphoglycerate kinase | ATP + 3 Phospho D glycerate <=> 3 Phospho D glyceroyl phosphate + ADP | cytosol | 2.7.2.3 | COBRAProtein332 | -
GAPD: glyceraldehyde 3 phosphate dehydrogenase NAD | Phosphate + NAD+ + Glyceraldehyde 3 phosphate <=> 3 Phospho D glyceroyl phosphate + Nicotinamide adenine dinucleotide reduced + H | cytosol | 1.2.1.12, 1.2.1.59 | COBRAProtein278 or COBRAProtein277 | -
ENO: enolase | D Glycerate 2 phosphate <=> Phosphoenolpyruvate + H2O | cytosol | 4.2.1.11 | COBRAProtein439 | -
PYK: pyruvate kinase | ADP + Phosphoenolpyruvate + H => ATP + Pyruvate | cytosol | 2.7.1.40 | COBRAProtein167 | -
LDH_L: L lactate dehydrogenase | NAD+ + L Lactate <=> Nicotinamide adenine dinucleotide reduced + Pyruvate + H | cytosol | 1.1.1.27 | COBRAProtein402 or COBRAProtein403 or COBRAProtein404 | -
PDH: pyruvate dehydrogenase | Pyruvate + CoA + NAD+ => Acetyl CoA + Nicotinamide adenine dinucleotide reduced + CO2 | cytosol | 1.2.1, 1.2.1.51, 1.2.4.1 | COBRAProtein138 and COBRAProtein140 and COBRAProtein139 and COBRAProtein137 | -
HEX1: hexokinase D glucoseATP | ATP + D Glucose => ADP + D Glucose 6 phosphate + H | cytosol | 2.7.1.1, 2.7.1.2 | COBRAProtein345 | -
PGI: glucose 6 phosphate isomerase | D Glucose 6 phosphate <=> D Fructose 6 phosphate | cytosol | 5.3.1.9 | COBRAProtein321 | -
PFK: phosphofructokinase | ATP + D Fructose 6 phosphate => ADP + H + D Fructose 1 6 bisphosphate | cytosol | 2.7.1.11 | COBRAProtein229 | -
FBP: fructose bisphosphatase | D Fructose 1 6 bisphosphate + H2O => D Fructose 6 phosphate + Phosphate | cytosol | 3.1.3.11 | COBRAProtein38 | -
FBA: fructose bisphosphate aldolase | D Fructose 1 6 bisphosphate <=> Dihydroxyacetone phosphate + Glyceraldehyde 3 phosphate | cytosol | 4.1.2.13 | COBRAProtein39 | -
TPI: triose phosphate isomerase | Dihydroxyacetone phosphate <=> Glyceraldehyde 3 phosphate | cytosol | 5.3.1.1 | COBRAProtein416 | -
GLCP: glycogen phosphorylase | glycogen + Phosphate => D Glucose 1 phosphate | cytosol | - | COBRAProtein413 and COBRAProtein414 | -
GLGC: glucose 1 phosphate adenylyltransferase | ATP + D Glucose 1 phosphate + H => Diphosphate + ADPglucose | cytosol | 2.7.7.27 | COBRAProtein12 and COBRAProtein13 | -
GLCS1: glycogen synthase ADPGlc | ADPglucose => ADP + glycogen + H | cytosol | 2.4.1.21 | COBRAProtein412 and COBRAProtein411 | -

Genes: COBRAProtein413, COBRAProtein414, COBRAProtein416, COBRAProtein229, COBRAProtein12, COBRAProtein13, COBRAProtein437, COBRAProtein438, COBRAProtein436, COBRAProtein321, COBRAProtein439, COBRAProtein402, COBRAProtein403, COBRAProtein404, COBRAProtein345, COBRAProtein278, COBRAProtein277, COBRAProtein167, COBRAProtein412, COBRAProtein411, COBRAProtein138, COBRAProtein140, COBRAProtein139, COBRAProtein137, COBRAProtein38, COBRAProtein39, COBRAProtein332